A KEGG organism pathway
Organism: Ferrimonas balearica (Prokaryotes > Bacteria > other Gammaproteobacteria > Ferrimonas) (part 6 of 8)
Projected from a reference pathway through KEGG orthologs, so not all of it need apply to this organism.

[Further reactions]
  Acetoacetyl-CoA <=> Acetoacetate. Succinyl-CoA + Acetoacetate <=> Succinate + Acetoacetyl-CoA (R00410, EC 2.8.3.5). Catalysed by 3-oxoacid CoA-transferase subunit A: Fbal_0989; 3-oxoacid CoA-transferase subunit B: Fbal_0988.
  (S)-3-Hydroxybutanoyl-CoA <=> (R)-3-Hydroxybutanoyl-CoA (R03276, EC 5.1.2.3). Catalysed by 3-hydroxyacyl-CoA dehydrogenase / enoyl-CoA hydratase / 3-hydroxybutyryl-CoA epimerase: 3-hydroxyacyl-CoA dehydrogenase; 3-hydroxyacyl-CoA dehydrogenase / enoyl-CoA hydratase / 3-hydroxybutyryl-CoA epimerase / enoyl-CoA isomerase: Fbal_0012.
  (R)-3-Hydroxybutanoyl-CoA <=> Poly-beta-hydroxybutyrate. n (R)-3-Hydroxybutanoyl-CoA <=> Poly-beta-hydroxybutyrate + n CoA (R04254, EC 2.3.1.304). Catalysed by poly[(R)-3-hydroxyalkanoate] polymerase subunit PhaC: Fbal_0387.
  Crotonoyl-CoA <=> Butanoyl-CoA. Butanoyl-CoA + NAD+ <=> Crotonoyl-CoA + NADH + H+ (R01171, EC 1.3.1.44). Catalysed by enoyl-[acyl-carrier protein] reductase / trans-2-enoyl-CoA reductase (NAD+): Fbal_2593.
  3-Oxopropanoate <=> beta-Alanine. L-Alanine + 3-Oxopropanoate <=> Pyruvate + beta-Alanine (R00907, EC 2.6.1.18). Catalysed by beta-alanine--pyruvate transaminase: Fbal_1148.
  Propanoyl-CoA <=> Propanoyl phosphate. Propanoyl-CoA + Orthophosphate <=> Propanoyl phosphate + CoA (R00921, EC 2.3.1.8). Catalysed by phosphate acetyltransferase: Fbal_2555.
  Propanoyl-CoA <=> 2-Methylacetoacetyl-CoA. Propanoyl-CoA + Acetyl-CoA <=> CoA + 2-Methylacetoacetyl-CoA (R00927, EC 2.3.1.16). Catalysed by acetyl-CoA acyltransferase: Fbal_0011, Fbal_2631.
  Propanoyl-CoA <=> Enzyme N6-(S-propyldihydrolipoyl)lysine. Propanoyl-CoA + Enzyme N6-(dihydrolipoyl)lysine <=> CoA + Enzyme N6-(S-propyldihydrolipoyl)lysine (R10998, EC 2.3.1.168). Catalysed by 2-oxoisovalerate dehydrogenase E2 component (dihydrolipoyl transacylase): Fbal_2356.
  Succinate <=> Fumarate. Succinate + 2 Ferricytochrome c <=> Fumarate + 2 Ferrocytochrome c (R13137, EC 1.3.2.4). Catalysed by fumarate reductase (cytochrome): Fbal_1806.
  Fumarate <=> L-Aspartate. L-Aspartate <=> Fumarate + Ammonia (R00490, EC 4.3.1.1). Catalysed by aspartate ammonia-lyase: Fbal_1473.
  L-Glutamate <=> L-Glutamine. L-Glutamine + H2O <=> L-Glutamate + Ammonia (R00256, EC 3.5.1.2, 6.3.5.5). Catalysed by glutaminase: Fbal_2953; carbamoyl-phosphate synthase large subunit: Fbal_2884; carbamoyl-phosphate synthase small subunit: Fbal_2885.
  L-Glutamate <=> D-Glutamate (R00260, EC 5.1.1.3). Catalysed by glutamate racemase: Fbal_0240.
  2-Oxoglutarate <=> L-Glutamate. 2 L-Glutamate + NADP+ <=> L-Glutamine + 2-Oxoglutarate + NADPH + H+ (R00114, EC 1.4.1.13). Catalysed by glutamate synthase (NADPH) large chain: Fbal_0657; glutamate synthase (NADPH) small chain: Fbal_0656.
  L-Glutamate <=> (S)-1-Pyrroline-5-carboxylate. (S)-1-Pyrroline-5-carboxylate + NAD+ + 2 H2O <=> L-Glutamate + NADH + H+ (R00707, EC 1.2.1.88). Catalysed by RHH-type transcriptional regulator, proline utilization regulon repressor / proline dehydrogenase / delta 1-pyrroline-5-carboxylate dehydrogenase: Fbal_0550.
  2-Oxoglutarate <=> L-Glutamate. L-Glutamate + NAD+ + H2O <=> 2-Oxoglutarate + Ammonia + NADH + H+ (R00243, EC 1.4.1.2). Catalysed by glutamate dehydrogenase: Fbal_1883.
  (4R)-4-Hydroxy-2-oxoglutarate <=> L-erythro-4-Hydroxyglutamate. L-erythro-4-Hydroxyglutamate + 2-Oxoglutarate <=> (4R)-4-Hydroxy-2-oxoglutarate + L-Glutamate (R05052, EC 2.6.1.1). Catalysed by aspartate aminotransferase: Fbal_1917.
  L-erythro-4-Hydroxyglutamate <=> L-1-Pyrroline-3-hydroxy-5-carboxylate. L-1-Pyrroline-3-hydroxy-5-carboxylate + NAD+ + 2 H2O <=> L-erythro-4-Hydroxyglutamate + NADH + H+ (R04444, EC 1.2.1.88). Catalysed by RHH-type transcriptional regulator, proline utilization regulon repressor / proline dehydrogenase / delta 1-pyrroline-5-carboxylate dehydrogenase: Fbal_0550.
  L-erythro-4-Hydroxyglutamate <=> L-1-Pyrroline-3-hydroxy-5-carboxylate. L-1-Pyrroline-3-hydroxy-5-carboxylate + NADP+ + 2 H2O <=> L-erythro-4-Hydroxyglutamate + NADPH + H+ (R04445, EC 1.2.1.88). Catalysed by RHH-type transcriptional regulator, proline utilization regulon repressor / proline dehydrogenase / delta 1-pyrroline-5-carboxylate dehydrogenase: Fbal_0550.
  L-erythro-4-Hydroxyglutamate <=> L-4-Hydroxyglutamate semialdehyde. L-erythro-4-Hydroxyglutamate + NADH + H+ <=> L-4-Hydroxyglutamate semialdehyde + NAD+ + H2O (R05051, EC 1.2.1.88). Catalysed by RHH-type transcriptional regulator, proline utilization regulon repressor / proline dehydrogenase / delta 1-pyrroline-5-carboxylate dehydrogenase: Fbal_0550.
  L-Serine + Glyoxylate <=> Glycine + Hydroxypyruvate. L-Serine + Pyruvate <=> Hydroxypyruvate + L-Alanine (R00585, EC 2.6.1.51). Catalysed by alanine-glyoxylate transaminase / serine-glyoxylate transaminase / serine-pyruvate transaminase: Fbal_3643.
  Pyridoxine <=> Pyridoxine phosphate. ATP + Pyridoxine <=> ADP + Pyridoxine phosphate (R01909, EC 2.7.1.35). Catalysed by pyridoxine kinase: Fbal_1661.
  Glycine <=> L-2-Amino-3-oxobutanoic acid. Acetyl-CoA + Glycine <=> CoA + L-2-Amino-3-oxobutanoic acid (R00371, EC 2.3.1.29). Catalysed by glycine C-acetyltransferase: Fbal_0152.
  Glycine <=> L-Threonine. L-Threonine <=> Glycine + Acetaldehyde (R00751, EC 4.1.2.48). Catalysed by threonine aldolase: Fbal_2935.
  L-Threonine <=> L-2-Amino-3-oxobutanoic acid. L-Threonine + NAD+ <=> L-2-Amino-3-oxobutanoic acid + NADH + H+ (R01465, EC 1.1.1.103). Catalysed by threonine 3-dehydrogenase: Fbal_0153.
  Ammonia <=> Hydroxylamine. Ammonia + NAD+ + H2O <=> Hydroxylamine + NADH + H+ (R00143, EC 1.7.99.1). Catalysed by hydroxylamine reductase: Fbal_2710.
  L-Aspartate <=> N-Acetyl-L-aspartate. N-Acetyl-L-aspartate + H2O <=> Acetate + L-Aspartate (R00488, EC 3.5.1.15). Catalysed by aspartoacylase: Fbal_2465.
  Acetate <=> Acetyl adenylate. ATP + Acetate <=> Diphosphate + Acetyl adenylate (R00316, EC 6.2.1.1). Catalysed by acetyl-CoA synthetase: Fbal_1642.
  Acetyl adenylate <=> Acetyl-CoA. Acetyl adenylate + CoA <=> AMP + Acetyl-CoA (R00236, EC 6.2.1.1). Catalysed by acetyl-CoA synthetase: Fbal_1642.
  Acetaldehyde <=> Acetate. Acetaldehyde + NADP+ + H2O <=> Acetate + NADPH + H+ (R00711, EC 1.2.1.-). Catalysed by aldehyde dehydrogenase: Fbal_0934.
  Acetyl phosphate <=> Acetate. Acetyl phosphate + H2O <=> Acetate + Orthophosphate (R00317, EC 3.6.1.7). Catalysed by acylphosphatase: Fbal_2514.
  Pyruvate <=> Acetyl-CoA. Pyruvate + CoA + NAD+ <=> Acetyl-CoA + CO2 + NADH + H+ (R00209, EC 1.2.1.104). Catalysed by pyruvate dehydrogenase E1 component: Fbal_0370; dihydrolipoyl dehydrogenase: Fbal_0372; pyruvate dehydrogenase E2 component (dihydrolipoyllysine-residue acetyltransferase): Fbal_0371.
  Pyruvate <=> Acetyl-CoA. Acetyl-CoA + Formate <=> CoA + Pyruvate (R00212, EC 2.3.1.54). Catalysed by formate C-acetyltransferase: Fbal_2550.
  Pyruvate <=> (R)-Lactate. (R)-Lactate + Acceptor <=> Pyruvate + Reduced acceptor (R00297, EC 1.1.99.6). Catalysed by D-lactate dehydrogenase: Fbal_1788, Fbal_2720.
  Pyruvate <=> (R)-Lactate. (R)-Lactate + NAD+ <=> Pyruvate + NADH + H+ (R00704, EC 1.1.1.28). Catalysed by D-lactate dehydrogenase: Fbal_1852.
  Pyruvate <=> L-Cysteine. L-Cysteine + H2O <=> Hydrogen sulfide + Pyruvate + Ammonia (R00782, EC 4.4.1.13). Catalysed by cysteine-S-conjugate beta-lyase: Fbal_1622.
  L-Cystine <=> Thiocysteine. L-Cystine + H2O <=> Pyruvate + Ammonia + Thiocysteine (R02408, EC 4.4.1.13). Catalysed by cysteine-S-conjugate beta-lyase: Fbal_1622.
  L-Cysteate <=> 3-Sulfopyruvate. L-Cysteate + 2-Oxoglutarate <=> 3-Sulfopyruvate + L-Glutamate (R02433, EC 2.6.1.1). Catalysed by aspartate aminotransferase: Fbal_1917.
  D-Alanine <=> D-Alanyl-D-alanine. ATP + 2 D-Alanine <=> ADP + Orthophosphate + D-Alanyl-D-alanine (R01150, EC 6.3.2.4). Catalysed by D-alanine-D-alanine ligase: Fbal_0348.
  Pyruvate <=> Mercaptopyruvate. Mercaptopyruvate + Thioredoxin <=> Hydrogen sulfide + Pyruvate + Thioredoxin disulfide (R03105, EC 2.8.1.2). Catalysed by thiosulfate/3-mercaptopyruvate sulfurtransferase: Fbal_0083.
  L-Cysteine <=> D-Cysteine (R00903, EC 5.1.1.10). Catalysed by amino-acid racemase: Fbal_0565.
  3-Sulfinylpyruvate <=> 3-Sulfino-L-alanine. 3-Sulfino-L-alanine + 2-Oxoglutarate <=> 3-Sulfinylpyruvate + L-Glutamate (R02619, EC 2.6.1.1). Catalysed by aspartate aminotransferase: Fbal_1917.
  L-Cysteine + [Enzyme]-cysteine <=> [Enzyme]-S-sulfanylcysteine. [Enzyme]-cysteine + L-Cysteine <=> [Enzyme]-S-sulfanylcysteine + L-Alanine (R07460, EC 2.8.1.7). Catalysed by cysteine desulfurase: Fbal_0682, Fbal_2760.
  Mercaptopyruvate <=> L-Cysteine. L-Cysteine + 2-Oxoglutarate <=> Mercaptopyruvate + Glutamate (R00896, EC 2.6.1.1). Catalysed by aspartate aminotransferase: Fbal_1917.
  Methylglyoxal <=> Hydroxyacetone. Methylglyoxal + NADPH + H+ <=> Hydroxyacetone + NADP+ (R02528, EC 1.1.1.-). Catalysed by NADP-dependent alcohol dehydrogenase: Fbal_1459, Fbal_1486.
  Phosphoenolpyruvate <=> Pyruvate. Nucleoside triphosphate + Pyruvate <=> NDP + Phosphoenolpyruvate (R02320, EC 2.7.1.40). Catalysed by pyruvate kinase: Fbal_1967.
  Oxaloacetate <=> L-Aspartate. L-Aspartate + H2O + Oxygen <=> Oxaloacetate + Ammonia + Hydrogen peroxide (R00357, EC 1.4.3.16). Catalysed by L-aspartate oxidase: Fbal_0723.
  Oxaloacetate <=> Pyruvate. Oxaloacetate + 2 Sodium cation <=> Pyruvate + CO2 + 2 Sodium cation (R12212, EC 7.2.4.2). Catalysed by oxaloacetate decarboxylase (Na+ extruding) subunit alpha: Fbal_0862; oxaloacetate decarboxylase (Na+ extruding) subunit gamma: Fbal_0861; carboxybiotin decarboxylase: Fbal_0863.
  Glyoxylate <=> Glycolate. Glycolate + NAD+ <=> Glyoxylate + NADH + H+ (R00717, EC 1.1.1.29). Catalysed by glycerate dehydrogenase: Fbal_3352.
  2-Oxoglutarate <=> Succinyl-CoA. 2-Oxoglutarate + CoA + NAD+ <=> Succinyl-CoA + CO2 + NADH + H+ (R08549, EC 1.2.1.105). Catalysed by 2-oxoglutarate dehydrogenase E1 component: Fbal_2487; dihydrolipoyl dehydrogenase: Fbal_0372; 2-oxoglutarate dehydrogenase E2 component (dihydrolipoamide succinyltransferase): Fbal_2486.
  D-Glutamate <=> D-Glutamine. D-Glutamine + H2O <=> D-Glutamate + Ammonia (R01579, EC 3.5.1.2). Catalysed by glutaminase: Fbal_2953.
  L-Glutamine <=> D-Glutamine (R00579, EC 5.1.1.10). Catalysed by amino-acid racemase: Fbal_0565.
  2-Methylpropanoyl-CoA <=> 2-Methylprop-2-enoyl-CoA. 2-Methylpropanoyl-CoA + Acceptor <=> 2-Methylprop-2-enoyl-CoA + Reduced acceptor (R02661, EC 1.3.8.7). Catalysed by acyl-CoA dehydrogenase: Fbal_3171.
  2-Methylprop-2-enoyl-CoA <=> (S)-3-Hydroxyisobutyryl-CoA. 2-Methylprop-2-enoyl-CoA + H2O <=> (S)-3-Hydroxyisobutyryl-CoA (R04224, EC 4.2.1.17). Catalysed by 3-hydroxyacyl-CoA dehydrogenase / enoyl-CoA hydratase / 3-hydroxybutyryl-CoA epimerase: 3-hydroxyacyl-CoA dehydrogenase; 3-hydroxyacyl-CoA dehydrogenase / enoyl-CoA hydratase / 3-hydroxybutyryl-CoA epimerase / enoyl-CoA isomerase: Fbal_0012.
  (S)-3-Hydroxyisobutyrate <=> (S)-Methylmalonate semialdehyde. (S)-3-Hydroxyisobutyrate + NAD+ <=> (S)-Methylmalonate semialdehyde + NADH + H+ (R05066, EC 1.1.1.31). Catalysed by 3-hydroxyisobutyrate dehydrogenase: Fbal_1023.
  (S)-Methylmalonate semialdehyde <=> Propanoyl-CoA. (S)-Methylmalonate semialdehyde + CoA + NAD+ <=> Propanoyl-CoA + CO2 + NADH + H+ (R00935, EC 1.2.1.27). Catalysed by malonate-semialdehyde dehydrogenase (acetylating) / methylmalonate-semialdehyde dehydrogenase: Fbal_1019, Fbal_1149.
  (S)-Methylmalonate semialdehyde <=> L-3-Aminoisobutanoate. L-Alanine + (S)-Methylmalonate semialdehyde <=> Pyruvate + L-3-Aminoisobutanoate (R04187, EC 2.6.1.18). Catalysed by beta-alanine--pyruvate transaminase: Fbal_1148.
  2-Methylpropanoyl-CoA <=> [Dihydrolipoyllysine-residue (2-methylpropanoyl)transferase] S-(2-methylpropanoyl)dihydrolipoyllysine. 2-Methylpropanoyl-CoA + Enzyme N6-(dihydrolipoyl)lysine <=> CoA + [Dihydrolipoyllysine-residue (2-methylpropanoyl)transferase] S-(2-methylpropanoyl)dihydrolipoyllysine (R02662, EC 2.3.1.168). Catalysed by 2-oxoisovalerate dehydrogenase E2 component (dihydrolipoyl transacylase): Fbal_2356.
  (9Z,12Z,15Z)-Octadecatrienoic acid <=> Phosphatidylcholine. Phosphatidylcholine + H2O <=> 1-Acyl-sn-glycero-3-phosphocholine + (9Z,12Z,15Z)-Octadecatrienoic acid (R07859, EC 3.1.1.4). Catalysed by phospholipase A1/A2: Fbal_2460.
  (9Z,12Z,15Z)-Octadecatrienoic acid <=> Phosphatidylcholine. Phosphatidylcholine + H2O <=> 2-Acyl-sn-glycero-3-phosphocholine + (9Z,12Z,15Z)-Octadecatrienoic acid (R07860, EC 3.1.1.32). Catalysed by phospholipase A1/A2: Fbal_2460.
  Phenylpyruvate <=> 2-Hydroxyphenylacetate. Phenylpyruvate + Oxygen <=> 2-Hydroxyphenylacetate + CO2 (R01372, EC 1.13.11.27). Catalysed by 4-hydroxyphenylpyruvate dioxygenase: Fbal_2577.
  L-Phenylalanine <=> N-Acetyl-L-phenylalanine. Acetyl-CoA + L-Phenylalanine <=> CoA + N-Acetyl-L-phenylalanine (R00693, EC 2.3.1.53). Catalysed by L-phenylalanine/L-methionine N-acetyltransferase: Fbal_0393.
  L-Phenylalanine <=> 2-Phenylacetamide. L-Phenylalanine + Oxygen <=> 2-Phenylacetamide + CO2 (R00698, EC 1.11.1.21). Catalysed by catalase-peroxidase: Fbal_1463, Fbal_1689.
  L-Phenylalanine <=> L-Tyrosine. Tetrahydrobiopterin + L-Phenylalanine + Oxygen <=> Dihydrobiopterin + L-Tyrosine + H2O (R01795, EC 1.14.16.1). Catalysed by phenylalanine-4-hydroxylase: Fbal_2580.
  4-Coumaryl alcohol <=> p-Hydroxyphenyl lignin (R04007, EC 1.11.1.21). Catalysed by catalase-peroxidase: Fbal_1463, Fbal_1689.
  Coniferyl alcohol <=> Guaiacyl lignin (R02596, EC 1.11.1.21). Catalysed by catalase-peroxidase: Fbal_1463, Fbal_1689.
  Sinapyl alcohol <=> Syringyl lignin (R03919, EC 1.11.1.21). Catalysed by catalase-peroxidase: Fbal_1463, Fbal_1689.
  Itaconate <=> Itaconyl-CoA. ATP + Itaconate + CoA <=> ADP + Orthophosphate + Itaconyl-CoA (R02404, EC 6.2.1.5). Catalysed by succinyl-CoA synthetase alpha subunit: Fbal_2484; succinyl-CoA synthetase beta subunit: Fbal_2485.
  GTP <=> GMP. GTP + H2O <=> GMP + Diphosphate (R00426, EC 3.6.1.9). Catalysed by nucleoside triphosphate diphosphatase: Fbal_0843.
  GTP <=> Guanosine 3'-diphosphate 5'-triphosphate. ATP + GTP <=> AMP + Guanosine 3'-diphosphate 5'-triphosphate (R00429, EC 2.7.6.5). Catalysed by GTP pyrophosphokinase: Fbal_0842; GTP diphosphokinase / guanosine-3',5'-bis(diphosphate) 3'-diphosphatase: Fbal_0110; GTP pyrophosphokinase: Fbal_2028.
  Guanosine 3'-diphosphate 5'-triphosphate <=> Guanosine 3',5'-bis(diphosphate). Guanosine 3'-diphosphate 5'-triphosphate + H2O <=> Guanosine 3',5'-bis(diphosphate) + Orthophosphate (R03409, EC 3.6.1.11, 3.6.1.40). Catalysed by exopolyphosphatase / guanosine-5'-triphosphate,3'-diphosphate pyrophosphatase: Fbal_2794, Fbal_3562.
  Guanosine 3',5'-bis(diphosphate) <=> GDP. Guanosine 3',5'-bis(diphosphate) + H2O <=> GDP + Diphosphate (R00336, EC 3.1.7.2). Catalysed by GTP diphosphokinase / guanosine-3',5'-bis(diphosphate) 3'-diphosphatase: Fbal_0110.
  GDP <=> GTP. GTP + Pyruvate <=> GDP + Phosphoenolpyruvate (R00430, EC 2.7.1.40). Catalysed by pyruvate kinase: Fbal_1967.
  GTP <=> 3',5'-Cyclic GMP. GTP <=> 3',5'-Cyclic GMP + Diphosphate (R00434, EC 4.6.1.1). Catalysed by adenylate cyclase: Fbal_0712; adenylate cyclase, class 1: Fbal_3692.
  GMP <=> Guanosine. ATP + Guanosine <=> ADP + GMP (R01228, EC 2.7.1.73). Catalysed by inosine kinase: Fbal_1200, Fbal_1201.
  Guanine <=> GMP. GMP + Diphosphate <=> Guanine + 5-Phospho-alpha-D-ribose 1-diphosphate (R01229, EC 2.4.2.22, 2.4.2.8). Catalysed by hypoxanthine phosphoribosyltransferase: Fbal_0584; xanthine phosphoribosyltransferase: Fbal_2728.
  Xanthine <=> Xanthosine 5'-phosphate. Xanthosine 5'-phosphate + Diphosphate <=> Xanthine + 5-Phospho-alpha-D-ribose 1-diphosphate (R02142, EC 2.4.2.22, 2.4.2.8). Catalysed by hypoxanthine phosphoribosyltransferase: Fbal_0584; xanthine phosphoribosyltransferase: Fbal_2728.
  Xanthosine 5'-phosphate <=> Xanthosine. Xanthosine 5'-phosphate + H2O <=> Xanthosine + Orthophosphate (R02719, EC 3.1.3.5). Catalysed by 5'-nucleotidase: Fbal_1250; 5'/3'-nucleotidase: 5'-nucleotidase.
  Xanthosine <=> Xanthine. Xanthosine + Orthophosphate <=> Xanthine + alpha-D-Ribose 1-phosphate (R02297, EC 2.4.2.1). Catalysed by purine-nucleoside phosphorylase: Fbal_1222; purine-nucleoside phosphorylase: Fbal_2102, Fbal_2854.
  dGTP <=> dGMP. dGTP + H2O <=> dGMP + Diphosphate (R01855, EC 3.6.1.-). Catalysed by XTP/dITP diphosphohydrolase: Fbal_2948.
  dGTP <=> Deoxyguanosine. dGTP + H2O <=> Deoxyguanosine + Triphosphate (R01856, EC 3.1.5.1). Catalysed by dGTPase: Fbal_2375.
  Deoxyguanosine <=> dGMP. dGMP + H2O <=> Deoxyguanosine + Orthophosphate (R01968, EC 3.1.3.5, 3.1.3.89). Catalysed by 5'-nucleotidase: Fbal_1250; 5'/3'-nucleotidase: 5'-nucleotidase; 5'-deoxynucleotidase: Fbal_0710, Fbal_2374.
  Deoxyguanosine <=> Guanine. Deoxyguanosine + Orthophosphate <=> Guanine + 2-Deoxy-D-ribose 1-phosphate (R01969, EC 2.4.2.1). Catalysed by purine-nucleoside phosphorylase: Fbal_1222; purine-nucleoside phosphorylase: Fbal_2102, Fbal_2854.
  GTP <=> dGTP. GTP + Formate <=> dGTP + CO2 + H2O (R11633, EC 1.1.98.6). Catalysed by ribonucleoside-triphosphate reductase (formate): Fbal_1820.
  Dihydrofolate <=> Folate. Dihydrofolate + NAD+ <=> Folate + NADH + H+ (R02235, EC 1.5.1.3). Catalysed by dihydrofolate reductase: Fbal_3367.
  Folate <=> Tetrahydrofolate. Tetrahydrofolate + 2 NAD+ <=> Folate + 2 NADH + 2 H+ (R00937, EC 1.5.1.3). Catalysed by dihydrofolate reductase: Fbal_3367.
  Folinic acid <=> 5,10-Methenyltetrahydrofolate. ATP + Folinic acid + H+ <=> ADP + Orthophosphate + 5,10-Methenyltetrahydrofolate (R02301, EC 6.3.3.2). Catalysed by 5-formyltetrahydrofolate cyclo-ligase: Fbal_0624.
  Tetrahydrofolate <=> 10-Formyltetrahydrofolate. L-Methionyl-tRNA + 10-Formyltetrahydrofolate <=> Tetrahydrofolate + N-Formylmethionyl-tRNA (R03940, EC 2.1.2.9). Catalysed by methionyl-tRNA formyltransferase: Fbal_0022.
  Tetrahydrofolate <=> 5,10-Methenyltetrahydrofolate. 5'-Phosphoribosylglycinamide + 5,10-Methenyltetrahydrofolate + H2O <=> 5'-Phosphoribosyl-N-formylglycinamide + Tetrahydrofolate (R04326, EC 2.1.2.2). Catalysed by phosphoribosylglycinamide formyltransferase 1: Fbal_1253.
  Folate <=> Tetrahydrofolate. Tetrahydrofolate + 2 NADP+ <=> Folate + 2 NADPH + 2 H+ (R00940, EC 1.5.1.3). Catalysed by dihydrofolate reductase: Fbal_3367.
  Dihydrofolate <=> Folate. Dihydrofolate + NADP+ <=> Folate + NADPH + H+ (R02236, EC 1.5.1.3). Catalysed by dihydrofolate reductase: Fbal_3367.
  L-Methionine <=> Methanethiol. O-Acetyl-L-homoserine + Methanethiol <=> L-Methionine + Acetate (R00651, EC 2.5.1.49). Catalysed by O-acetylhomoserine (thiol)-lyase: Fbal_3192.
  Hydrogen sulfide <=> Thiosulfate. Thiosulfate + Menaquinol <=> Sulfite + Hydrogen sulfide + Menaquinone (R10149, EC 1.8.5.5). Catalysed by thiosulfate reductase / polysulfide reductase chain A: Fbal_3636.
  Thiosulfate <=> Sulfite. Thiosulfate + Cyanide ion <=> Sulfite + Thiocyanate (R01931, EC 2.8.1.1). Catalysed by thiosulfate/3-mercaptopyruvate sulfurtransferase: Fbal_0083; thiosulfate sulfurtransferase: Fbal_0156; thiosulfate sulfurtransferase: Fbal_2648.
  P1,P4-Bis(5'-adenosyl)tetraphosphate <=> ADP. P1,P4-Bis(5'-adenosyl)tetraphosphate + H2O <=> 2 ADP (R00125, EC 3.6.1.41). Catalysed by bis(5'-nucleosyl)-tetraphosphatase (symmetrical): Fbal_3364.
  AMP <=> Adenine. AMP + H2O <=> Adenine + D-Ribose 5-phosphate (R00182, EC 3.2.2.4). Catalysed by pyrimidine/purine-5'-nucleotide nucleosidase: Fbal_2807.
  Adenosine <=> Adenine. Adenosine + Orthophosphate <=> Adenine + alpha-D-Ribose 1-phosphate (R01561, EC 2.4.2.1). Catalysed by purine-nucleoside phosphorylase: Fbal_1222; purine-nucleoside phosphorylase: Fbal_2102, Fbal_2854; purine-nucleoside/S-methyl-5'-thioadenosine phosphorylase / adenosine deaminase: Fbal_0801.
  AMP <=> Adenine. AMP + Diphosphate <=> Adenine + 5-Phospho-alpha-D-ribose 1-diphosphate (R00190, EC 2.4.2.7). Catalysed by adenine phosphoribosyltransferase: Fbal_1180.
  ATP <=> AMP. ATP + H2O <=> AMP + Diphosphate (R00087, EC 3.6.1.9). Catalysed by nucleoside triphosphate diphosphatase: Fbal_0843.
  ATP <=> 3',5'-Cyclic AMP. ATP <=> 3',5'-Cyclic AMP + Diphosphate (R00089, EC 4.6.1.1). Catalysed by adenylate cyclase: Fbal_0712; adenylate cyclase, class 1: Fbal_3692.
  3',5'-Cyclic AMP <=> AMP. 3',5'-Cyclic AMP + H2O <=> AMP (R00191, EC 3.1.4.53). Catalysed by 3',5'-cyclic-AMP phosphodiesterase: Fbal_3284.
  dATP <=> dADP. dATP + Pyruvate <=> dADP + Phosphoenolpyruvate (R01138, EC 2.7.1.40). Catalysed by pyruvate kinase: Fbal_1967.
  dADP <=> dAMP. ATP + dAMP <=> ADP + dADP (R01547, EC 2.7.4.3). Catalysed by adenylate kinase: Fbal_1187.
  dAMP <=> Deoxyadenosine. dAMP + H2O <=> Deoxyadenosine + Orthophosphate (R02088, EC 3.1.3.5, 3.1.3.89). Catalysed by 5'-nucleotidase: Fbal_1250; 5'/3'-nucleotidase: 5'-nucleotidase; 5'-deoxynucleotidase: Fbal_0710, Fbal_2374.
  Deoxyadenosine <=> Deoxyinosine. Deoxyadenosine + H2O <=> Deoxyinosine + Ammonia (R02556, EC 3.5.4.4). Catalysed by adenosine deaminase: Fbal_2181.
  Deoxyadenosine <=> Adenine. Deoxyadenosine + Orthophosphate <=> Adenine + 2-Deoxy-D-ribose 1-phosphate (R02557, EC 2.4.2.1). Catalysed by purine-nucleoside phosphorylase: Fbal_1222; purine-nucleoside phosphorylase: Fbal_2102, Fbal_2854.
  ATP <=> dATP. ATP + Formate <=> dATP + CO2 + H2O (R11634, EC 1.1.98.6). Catalysed by ribonucleoside-triphosphate reductase (formate): Fbal_1820.
  Hydrogen sulfide <=> Sulfur. Hydrogen sulfide + NAD+ <=> Sulfur + NADH + H+ (R10419, EC 1.8.1.18). Catalysed by CoA-dependent NAD(P)H sulfur oxidoreductase: Fbal_3560.
  Hydrogen sulfide <=> Sulfur. Hydrogen sulfide + NADP+ <=> Sulfur + NADPH + H+ (R10438, EC 1.8.1.18). Catalysed by CoA-dependent NAD(P)H sulfur oxidoreductase: Fbal_3560.
  Dimethyl sulfide <=> Dimethyl sulfoxide. Dimethyl sulfide + Menaquinone + H2O <=> Dimethyl sulfoxide + Menaquinol (R09501, EC 1.8.5.3). Catalysed by anaerobic dimethyl sulfoxide reductase subunit A: Fbal_0235, Fbal_1959, Fbal_2429, Fbal_2476, Fbal_3621; anaerobic dimethyl sulfoxide reductase subunit B: Fbal_0236, Fbal_1960, Fbal_2430, Fbal_2475, Fbal_3622.
  L-Methionine <=> Methanethiol. L-Methionine + H2O <=> Methanethiol + Ammonia + 2-Oxobutanoate (R00654, EC 4.4.1.11). Catalysed by methionine-gamma-lyase: Fbal_2581.
  L-Methionine <=> L-Methionine S-oxide. L-Methionine + Thioredoxin disulfide + H2O <=> L-Methionine S-oxide + Thioredoxin (R02025, EC 1.8.4.14). Catalysed by L-methionine (R)-S-oxide reductase: Fbal_1871.
  Cob(I)yrinate a,c diamide <=> Adenosyl cobyrinate a,c diamide. Cob(I)yrinate a,c diamide + ATP <=> Adenosyl cobyrinate a,c diamide + Triphosphate (R05220, EC 2.5.1.17). Catalysed by cob(I)alamin adenosyltransferase: Fbal_3005; cob(I)alamin adenosyltransferase: Fbal_3012.
  1-(5'-Phosphoribosyl)-5-amino-4-imidazolecarboxamide <=> 5-Amino-4-imidazolecarboxyamide. 1-(5'-Phosphoribosyl)-5-amino-4-imidazolecarboxamide + Diphosphate <=> 5-Amino-4-imidazolecarboxyamide + 5-Phospho-alpha-D-ribose 1-diphosphate (R04378, EC 2.4.2.7). Catalysed by adenine phosphoribosyltransferase: Fbal_1180.
  IMP <=> Inosine. ATP + Inosine <=> ADP + IMP (R01131, EC 2.7.1.73). Catalysed by inosine kinase: Fbal_1200, Fbal_1201.
  Hypoxanthine <=> Adenine. Adenine + H2O <=> Hypoxanthine + Ammonia (R01244, EC 3.5.4.2). Catalysed by adenine deaminase: Fbal_3126.
  Hypoxanthine <=> Deoxyinosine. Deoxyinosine + Orthophosphate <=> Hypoxanthine + 2-Deoxy-D-ribose 1-phosphate (R02748, EC 2.4.2.1). Catalysed by purine-nucleoside phosphorylase: Fbal_1222; purine-nucleoside phosphorylase: Fbal_2102, Fbal_2854.
  IMP <=> Hypoxanthine. IMP + Diphosphate <=> Hypoxanthine + 5-Phospho-alpha-D-ribose 1-diphosphate (R01132, EC 2.4.2.8). Catalysed by hypoxanthine phosphoribosyltransferase: Fbal_0584.
  IMP <=> GMP. IMP + Ammonia + NADP+ <=> GMP + NADPH + H+ (R01134, EC 1.7.1.7). Catalysed by GMP reductase: Fbal_0005.
  Dimethylallyl diphosphate <=> tRNA containing 6-isopentenyladenosine. Dimethylallyl diphosphate + tRNA adenine <=> Diphosphate + tRNA containing 6-isopentenyladenosine (R01122, EC 2.5.1.75). Catalysed by tRNA dimethylallyltransferase: Fbal_0515.
  3-Methyl-2-oxobutanoic acid <=> L-Valine. L-Valine + Pyruvate <=> 3-Methyl-2-oxobutanoic acid + L-Alanine (R01215, EC 2.6.1.66). Catalysed by alanine-synthesizing transaminase: Fbal_2373.
  3-Methyl-2-oxobutanoic acid <=> L-Valine. L-Valine + H2O + NAD+ <=> 3-Methyl-2-oxobutanoic acid + Ammonia + NADH + H+ (R01434, EC 1.4.1.9). Catalysed by leucine dehydrogenase: Fbal_2000.
  3-Methyl-2-oxobutanoic acid <=> [Dihydrolipoyllysine-residue (2-methylpropanoyl)transferase] S-(2-methylpropanoyl)dihydrolipoyllysine. 3-Methyl-2-oxobutanoic acid + Enzyme N6-(lipoyl)lysine <=> [Dihydrolipoyllysine-residue (2-methylpropanoyl)transferase] S-(2-methylpropanoyl)dihydrolipoyllysine + CO2 (R01701, EC 1.2.4.4). Catalysed by 2-oxoisovalerate dehydrogenase E1 component subunit alpha: Fbal_2358; 2-oxoisovalerate dehydrogenase E1 component subunit beta: Fbal_2357.
  2-Oxobutanoate <=> Propanoyl-CoA. 2-Oxobutanoate + CoA <=> Propanoyl-CoA + Formate (R06987, EC 2.3.1.54). Catalysed by formate C-acetyltransferase: Fbal_2550.
  2-Oxobutanoate <=> 2-(alpha-Hydroxypropyl)thiamine diphosphate. 2-Oxobutanoate + Thiamin diphosphate <=> 2-(alpha-Hydroxypropyl)thiamine diphosphate + CO2 (R10996, EC 1.2.4.4). Catalysed by 2-oxoisovalerate dehydrogenase E1 component subunit alpha: Fbal_2358; 2-oxoisovalerate dehydrogenase E1 component subunit beta: Fbal_2357.
  2-(alpha-Hydroxypropyl)thiamine diphosphate <=> Enzyme N6-(S-propyldihydrolipoyl)lysine. 2-(alpha-Hydroxypropyl)thiamine diphosphate + Enzyme N6-(lipoyl)lysine <=> Enzyme N6-(S-propyldihydrolipoyl)lysine + Thiamin diphosphate (R10997, EC 1.2.4.4). Catalysed by 2-oxoisovalerate dehydrogenase E1 component subunit alpha: Fbal_2358; 2-oxoisovalerate dehydrogenase E1 component subunit beta: Fbal_2357.
  (S)-3-Methyl-2-oxopentanoic acid <=> L-Isoleucine. L-Isoleucine + NAD+ + H2O <=> (S)-3-Methyl-2-oxopentanoic acid + Ammonia + NADH + H+ (R02196, EC 1.4.1.9). Catalysed by leucine dehydrogenase: Fbal_2000.
  (S)-3-Methyl-2-oxopentanoic acid <=> [Dihydrolipoyllysine-residue (2-methylpropanoyl)transferase] S-(2-methylbutanoyl)dihydrolipoyllysine. (S)-3-Methyl-2-oxopentanoic acid + Enzyme N6-(lipoyl)lysine <=> [Dihydrolipoyllysine-residue (2-methylpropanoyl)transferase] S-(2-methylbutanoyl)dihydrolipoyllysine + CO2 (R04225, EC 1.2.4.4). Catalysed by 2-oxoisovalerate dehydrogenase E1 component subunit alpha: Fbal_2358; 2-oxoisovalerate dehydrogenase E1 component subunit beta: Fbal_2357.
  (S)-2-Methylbutanoyl-CoA <=> [Dihydrolipoyllysine-residue (2-methylpropanoyl)transferase] S-(2-methylbutanoyl)dihydrolipoyllysine. (S)-2-Methylbutanoyl-CoA + Enzyme N6-(dihydrolipoyl)lysine <=> CoA + [Dihydrolipoyllysine-residue (2-methylpropanoyl)transferase] S-(2-methylbutanoyl)dihydrolipoyllysine (R03174, EC 2.3.1.168). Catalysed by 2-oxoisovalerate dehydrogenase E2 component (dihydrolipoyl transacylase): Fbal_2356.
  D-Fructose <=> D-Fructose 6-phosphate. ATP + D-Fructose <=> ADP + D-Fructose 6-phosphate (R00760, EC 2.7.1.4). Catalysed by fructokinase: Fbal_1113.
  D-Fructose 1-phosphate <=> Glycerone phosphate. D-Fructose 1-phosphate <=> Glycerone phosphate + D-Glyceraldehyde (R02568, EC 4.1.2.13). Catalysed by fructose-bisphosphate aldolase, class II: Fbal_3078.
  beta-D-Glucose <=> beta-D-Glucose 6-phosphate. ATP + beta-D-Glucose <=> ADP + beta-D-Glucose 6-phosphate (R01600, EC 2.7.1.2). Catalysed by glucokinase: Fbal_1106.
  alpha-D-Glucose 6-phosphate <=> alpha-D-Glucose. Protein N(pi)-phospho-L-histidine + D-Glucose <=> Protein histidine + alpha-D-Glucose 6-phosphate (R02738, EC 2.7.1.199). Catalysed by sugar PTS system EIIA component: Fbal_2428; glucose PTS system EIICB or EIICBA component: Fbal_0947.
  CTP <=> CMP. CTP + H2O <=> CMP + Diphosphate (R00515, EC 3.6.1.65, 3.6.1.9, 3.6.1.-). Catalysed by nucleoside triphosphate diphosphatase: Fbal_0843; nucleoside triphosphate pyrophosphatase: Fbal_3461; (d)CTP diphosphatase: Fbal_0702.
  CMP <=> Cytosine. CMP + H2O <=> Cytosine + D-Ribose 5-phosphate (R00510, EC 3.2.2.10). Catalysed by pyrimidine/purine-5'-nucleotide nucleosidase: Fbal_2807.
  CMP <=> Cytidine. CMP + H2O <=> Cytidine + Orthophosphate (R00511, EC 3.1.3.5, 3.1.3.-). Catalysed by 5'-nucleotidase: Fbal_1250; 5'/3'-nucleotidase: 5'-nucleotidase; pyrimidine 5'-nucleotidase: Fbal_1309.

Name of this pathway: Metabolic pathways - Ferrimonas balearica
KEGG pathway fbl01100
